Pathway: Cysteine and methionine metabolism - Bacillus sp. FJAT-18017
KEGG pathway bacf00270
Organism: Bacillus sp. FJAT-18017 (Prokaryotes > Bacteria > Bacilli > Bacillus)
The steps and any description are KEGG's general ones. This genome's genes are matched to them by orthology.
Only part of this genome's gene assignments is listed here.
Class: Metabolism > Amino acid metabolism

[Cysteine biosynthesis, serine => cysteine (module M00021, complete in this genome)]
1. L-Serine <=> O-Acetyl-L-serine. L-Serine + Acetyl-CoA <=> O-Acetyl-L-serine + CoA (R00586, EC 2.3.1.30). Catalysed by serine O-acetyltransferase: AM500_00340.
2. O-Acetyl-L-serine + Hydrogen sulfide => L-Cysteine. O-Acetyl-L-serine + Hydrogen sulfide <=> L-Cysteine + Acetate (R00897, EC 2.5.1.47). Catalysed by cysteine synthase: AM500_14610.

[Further reactions]
4-Methylthio-2-oxobutanoic acid <=> L-Methionine. L-Glutamine + 4-Methylthio-2-oxobutanoic acid <=> 2-Oxoglutaramate + L-Methionine (R12507, EC 2.6.1.117). Catalysed by L-glutamine---4-(methylsulfanyl)-2-oxobutanoate aminotransferase: AM500_18830.
L-Cystathionine => L-Homocysteine. L-Cystathionine + H2O <=> L-Homocysteine + Ammonia + Pyruvate (R01286, EC 4.4.1.13). Catalysed by cysteine-S-conjugate beta-lyase: AM500_06680.
L-Methionine => Methanethiol. L-Methionine + H2O <=> Methanethiol + Ammonia + 2-Oxobutanoate (R00654, EC 4.4.1.11). Catalysed by methionine-gamma-lyase: AM500_07670.
L-Cysteine <=> Pyruvate. L-Cysteine + H2O <=> Hydrogen sulfide + Pyruvate + Ammonia (R00782, EC 4.4.1.13). Catalysed by cysteine-S-conjugate beta-lyase: AM500_06680.
3-Sulfino-L-alanine => 3-Sulfinylpyruvate. 3-Sulfino-L-alanine + 2-Oxoglutarate <=> 3-Sulfinylpyruvate + L-Glutamate (R02619, EC 2.6.1.1). Catalysed by aspartate aminotransferase: AM500_10350.
L-Cysteine <=> Mercaptopyruvate. L-Cysteine + 2-Oxoglutarate <=> Mercaptopyruvate + Glutamate (R00896, EC 2.6.1.1). Catalysed by aspartate aminotransferase: AM500_10350.
L-Cysteate <=> 3-Sulfopyruvate. L-Cysteate + 2-Oxoglutarate <=> 3-Sulfopyruvate + L-Glutamate (R02433, EC 2.6.1.1). Catalysed by aspartate aminotransferase: AM500_10350.
L-Cystine => Thiocysteine. L-Cystine + H2O <=> Pyruvate + Ammonia + Thiocysteine (R02408, EC 4.4.1.13). Catalysed by cysteine-S-conjugate beta-lyase: AM500_06680.
3-Phosphonooxypyruvate <=> 3-Phospho-D-glycerate. 3-Phospho-D-glycerate + NAD+ <=> 3-Phosphonooxypyruvate + NADH + H+ (R01513, EC 1.1.1.95). Catalysed by D-3-phosphoglycerate dehydrogenase / 2-oxoglutarate reductase: AM500_04960.
O-Phospho-L-serine => L-Cysteine. O-Phospho-L-serine + Hydrogen sulfide <=> L-Cysteine + Orthophosphate (R07274, EC 2.5.1.47). Catalysed by cysteine synthase: AM500_14610.

[Modules complete in this genome]
Cysteine biosynthesis, serine => cysteine (M00021)
